Toluene degradation in an organism or community that the file does not name
Subsystem of S90_minglc_871_04-11-2021 (andreas-wagner-uzh/community-assembly-2022), a genome-scale metabolic model of an organism or community that the file does not name. It holds 3 reactions.
The model file names no subsystems; reactions are grouped by the subsystem or pathway that their identifiers have in BiGG, VMH, KEGG or MetaCyc, so a group may be only a fragment of its pathway.

1. 4-hydroxybenzaldehyde:NAD+ oxidoreductase (R01293)
   H2O + NAD + p-Hydroxybenzaldehyde <=> NADH + H+ + 4hbz  (cytosol)

2. benzaldehyde:NADP+ oxidoreductase (R01420)
   H2O + NADP + Benzaldehyde => NADPH + H+ + Benzoate  (cytosol)

3. 3-Hydroxybenzyl-alcohol:NADP+ oxidoreductase (R04136)
   NADP + 3-Hydroxybenzyl alcohol => NADPH + H+ + 3-Hydroxybenzaldehyde  (cytosol)